Carnobacterium_maltaromaticum_A41_bc85__testmultiplegenomes.RAST.fbamodel (TheMEMOLab/SalmonMicrobialGenomeAtlas_SMGA): Terpenoid backbone biosynthesis
Organism: Carnobacterium maltaromaticum
12 reactions and 27 genes.
The model file names no subsystems; reactions are grouped by the subsystem or pathway that their identifiers have in BiGG, VMH, KEGG or MetaCyc, so a group may be only a fragment of its pathway.

1. 1-Deoxy-D-xylulose-5-phosphate isomeroreductase (rxn03958_c0), EC 1.1.1.267
   NADP + 2-C-methyl-D-erythritol4-phosphate <-> NADPH + H+ + 1-deoxy-D-xylulose5-phosphate  (cytosol_0)
   Genes: Carnobacterium_maltaromaticum_A41_bc85__testmultiplegenomes.RAST.CDS.2262

2. Mevalonate NADP plus oxidoreductase CoA acylating (rxn01501_c0), EC 1.1.1.34
   2 NADPH + 2 H+ + HMG-CoA -> 2 NADP + CoA + Mevalonic acid  (cytosol_0)
   Genes: Carnobacterium_maltaromaticum_A41_bc85__testmultiplegenomes.RAST.CDS.3715

3. ATP:(R)-mevalonate 5-phosphotransferase (rxn01607_c0), EC 2.7.1.36
   ATP + Mevalonic acid -> ADP + H+ + 5-phosphomevalonate  (cytosol_0)
   Genes: Carnobacterium_maltaromaticum_A41_bc85__testmultiplegenomes.RAST.CDS.3340 or Carnobacterium_maltaromaticum_A41_bc85__testmultiplegenomes.RAST.CDS.3341

4. ATP:(R)-5-phosphomevalonate phosphotransferase (rxn02322_c0), EC 2.7.4.2
   ATP + H+ + 5-phosphomevalonate -> ADP + 5-diphosphomevalonate  (cytosol_0)
   Genes: Carnobacterium_maltaromaticum_A41_bc85__testmultiplegenomes.RAST.CDS.3344

5. ATP R 5 diphosphomevalonate carboxy lyase adding ATP isopentenyl diphosphate forming (rxn00829_c0), EC 4.1.1.33
   ATP + 5-diphosphomevalonate -> ADP + Phosphate + CO2 + Isopentenyldiphosphate  (cytosol_0)
   Genes: Carnobacterium_maltaromaticum_A41_bc85__testmultiplegenomes.RAST.CDS.3342 or Carnobacterium_maltaromaticum_A41_bc85__testmultiplegenomes.RAST.CDS.3343

6. Isopentenyl-diphosphate delta3-delta2-isomerase (rxn00830_c0), EC 5.3.3.2
   Isopentenyldiphosphate <-> DMAPP  (cytosol_0)
   Genes: Carnobacterium_maltaromaticum_A41_bc85__testmultiplegenomes.RAST.CDS.3345 or Carnobacterium_maltaromaticum_A41_bc85__testmultiplegenomes.RAST.CDS.3346

7. Dimethylallyl-diphosphate:isopentenyl-diphosphate (rxn01213_c0), EC 2.5.1.1
   Isopentenyldiphosphate + DMAPP -> PPi + Geranyldiphosphate + H+  (cytosol_0)
   Genes: unknown gene

8. Geranyl-diphosphate:isopentenyl-diphosphate geranyltrans-transferase (rxn01466_c0), EC 2.5.1.10
   Isopentenyldiphosphate + Geranyldiphosphate -> PPi + H+ + Farnesyldiphosphate  (cytosol_0)
   Genes: Carnobacterium_maltaromaticum_A41_bc85__testmultiplegenomes.RAST.CDS.2516

9. (2E,6E)-farnesyl-diphosphate:isopentenyl-diphosphate farnesyltranstransferase (adding 4 isopentenyl units) (rxn16108_c0), EC 2.5.1.30
   4 Isopentenyldiphosphate + Farnesyldiphosphate -> 4 PPi + 4 H+ + all-trans-Heptaprenyl diphosphate  (cytosol_0)
   Genes: Carnobacterium_maltaromaticum_A41_bc85__testmultiplegenomes.RAST.CDS.4059 or (Carnobacterium_maltaromaticum_A41_bc85__testmultiplegenomes.RAST.CDS.4061 or Carnobacterium_maltaromaticum_A41_bc85__testmultiplegenomes.RAST.CDS.4060)

10. 2E 6E farnesyl diphosphate isopentenyl diphosphate cistransferase adding 8 isopentenyl units (rxn04308_c0), EC 2.5.1.31
   trans,trans,cis-Geranylgeranyl diphosphate + 7 Isopentenyldiphosphate -> Bactoprenyl diphosphate + 7 PPi + 7 H+  (cytosol_0)
   Genes: unknown gene

11. 2 Phospho 4 cytidine 5 diphospho 2 C methyl D erythritol CMP lyase cyclizing (rxn03910_c0), EC 4.6.1.12
   2-phospho-4--cytidine5-diphospho-2-C-methyl-D-erythritol <-> CMP + 2-C-methyl-D-erythritol2-4-cyclodiphosphate  (cytosol_0)
   Genes: Carnobacterium_maltaromaticum_A41_bc85__testmultiplegenomes.RAST.CDS.4072

12. CTP: 2-C-Methyl-D-erythritol 4-phosphate cytidylyltransferase (rxn03907_c0), EC 2.7.7.60
   CTP + 2-C-methyl-D-erythritol4-phosphate -> PPi + 4--cytidine5-diphospho-2-C-methyl-D-erythritol  (cytosol_0)
   Genes: Carnobacterium_maltaromaticum_A41_bc85__testmultiplegenomes.RAST.CDS.567 or Carnobacterium_maltaromaticum_A41_bc85__testmultiplegenomes.RAST.CDS.898 or Carnobacterium_maltaromaticum_A41_bc85__testmultiplegenomes.RAST.CDS.3671 or Carnobacterium_maltaromaticum_A41_bc85__testmultiplegenomes.RAST.CDS.2764 or Carnobacterium_maltaromaticum_A41_bc85__testmultiplegenomes.RAST.CDS.3234 or Carnobacterium_maltaromaticum_A41_bc85__testmultiplegenomes.RAST.CDS.219 or Carnobacterium_maltaromaticum_A41_bc85__testmultiplegenomes.RAST.CDS.429 or Carnobacterium_maltaromaticum_A41_bc85__testmultiplegenomes.RAST.CDS.326 or Carnobacterium_maltaromaticum_A41_bc85__testmultiplegenomes.RAST.CDS.4220 or Carnobacterium_maltaromaticum_A41_bc85__testmultiplegenomes.RAST.CDS.812 or Carnobacterium_maltaromaticum_A41_bc85__testmultiplegenomes.RAST.CDS.4073 or Carnobacterium_maltaromaticum_A41_bc85__testmultiplegenomes.RAST.CDS.4051 or Carnobacterium_maltaromaticum_A41_bc85__testmultiplegenomes.RAST.CDS.3730